One subsystem of 2702.468 (emmamglass/bacterialvaginosis_interactions), a genome-scale metabolic model of Gardnerella vaginalis: 4 reactions and 7 genes.
The model file names no subsystems; reactions are grouped by the subsystem or pathway that their identifiers have in BiGG, VMH, KEGG or MetaCyc, so a group may be only a fragment of its pathway.
Gene identifiers with a prefix, such as gwc:GWCH70_0704, appear to be sequence matches in KEGG and can belong to other species.

- Sucrose + H2O ⇌ D-Fructose + ALPHA-D-GLUCOSE in the cytosol. Sucrose Alpha-Glucohydrolase (EC 3.2.1.10, 3.2.1.20, 3.2.1.26), encoded by gwc:GWCH70_0704 or gva:HMPREF0424_1332.
- beta-Lactose + H2O ⇌ beta D-Galactose + ALPHA-D-GLUCOSE in the cytosol. Lactose galactohydrolase (EC 3.2.1.108), encoded by bbf:BBB_0459 or nao:Y958_30200.
- UDP-glucose ⇌ UDP-galactose in the cytosol. 4-epimerase (EC 5.1.3.2), encoded by gva:HMPREF0424_1119.
- UDP-galactose ⇌ UDP-D-galacto-1,4-furanose in the cytosol. UDP-D-galactopyranose furanomutase (EC 5.4.99.9), encoded by lacy:A4V08_23345 or gva:HMPREF0424_1179.

Subsystem: Galactose metabolism